A KEGG organism pathway
Organism: Streptomyces luteireticuli (Prokaryotes > Bacteria > Actinomycetota > Streptomyces)
The steps and any description are KEGG's general ones. This genome's genes are matched to them by orthology.

Reaction sequence 1
Step 1: Pyruvate => (S)-2-Acetolactate. (S)-2-Acetolactate + CO2 <=> 2 Pyruvate (R00226, EC 2.2.1.6). Catalysed by acetolactate synthase I/II/III large subunit: AB8735_26420, AB8735_27085; acetolactate synthase I/III small subunit: ilvN (AB8735_26425).
Step 2: (S)-2-Acetolactate <=> 3-Hydroxy-3-methyl-2-oxobutanoic acid (R05071, EC 1.1.1.86). Catalysed by ketol-acid reductoisomerase: ilvC (AB8735_26430).
Step 3: 3-Hydroxy-3-methyl-2-oxobutanoic acid => (R)-2,3-Dihydroxy-3-methylbutanoate. (R)-2,3-Dihydroxy-3-methylbutanoate + NADP+ <=> 3-Hydroxy-3-methyl-2-oxobutanoic acid + NADPH + H+ (R04440, EC 1.1.1.86). Catalysed by ketol-acid reductoisomerase: ilvC.
- Alternative to steps 2-3: (S)-2-Acetolactate => (R)-2,3-Dihydroxy-3-methylbutanoate. (R)-2,3-Dihydroxy-3-methylbutanoate + NADP+ <=> (S)-2-Acetolactate + NADPH + H+ (R04439, EC 1.1.1.86). Catalysed by ketol-acid reductoisomerase: ilvC.
Step 4: (R)-2,3-Dihydroxy-3-methylbutanoate => 3-Methyl-2-oxobutanoic acid. (R)-2,3-Dihydroxy-3-methylbutanoate <=> 3-Methyl-2-oxobutanoic acid + H2O (R04441, EC 4.2.1.9). Catalysed by dihydroxy-acid dehydratase: ilvD (AB8735_21245).
Step 5: 3-Methyl-2-oxobutanoic acid <=> L-Valine. L-Valine + 2-Oxoglutarate <=> 3-Methyl-2-oxobutanoic acid + L-Glutamate (R01214, EC 2.6.1.42). Catalysed by branched-chain amino acid aminotransferase: AB8735_08415, AB8735_26590.
Step 6: New starting compound: 2-Oxobutanoate => (S)-2-Aceto-2-hydroxybutanoate. Pyruvate + 2-Oxobutanoate <=> (S)-2-Aceto-2-hydroxybutanoate + CO2 (R08648, EC 2.2.1.6). Catalysed by acetolactate synthase I/II/III large subunit: AB8735_26420, AB8735_27085; acetolactate synthase I/III small subunit: ilvN.
Step 7: (S)-2-Aceto-2-hydroxybutanoate <=> (R)-3-Hydroxy-3-methyl-2-oxopentanoate (R05069, EC 1.1.1.86). Catalysed by ketol-acid reductoisomerase: ilvC.
Step 8: (R)-3-Hydroxy-3-methyl-2-oxopentanoate => (R)-2,3-Dihydroxy-3-methylpentanoate. (R)-2,3-Dihydroxy-3-methylpentanoate + NADP+ <=> (R)-3-Hydroxy-3-methyl-2-oxopentanoate + NADPH + H+ (R05068, EC 1.1.1.86). Catalysed by ketol-acid reductoisomerase: ilvC.
Step 9: (R)-2,3-Dihydroxy-3-methylpentanoate => (S)-3-Methyl-2-oxopentanoic acid. (R)-2,3-Dihydroxy-3-methylpentanoate <=> (S)-3-Methyl-2-oxopentanoic acid + H2O (R05070, EC 4.2.1.9). Catalysed by dihydroxy-acid dehydratase: ilvD.
Step 10: (S)-3-Methyl-2-oxopentanoic acid <=> L-Isoleucine. L-Isoleucine + 2-Oxoglutarate <=> (S)-3-Methyl-2-oxopentanoic acid + L-Glutamate (R02199, EC 2.6.1.42). Catalysed by branched-chain amino acid aminotransferase: AB8735_08415, AB8735_26590.

Reaction sequence 2
Step 1: Oxaloacetate + Acetyl-CoA => Citrate. Citrate + CoA <=> Acetyl-CoA + H2O + Oxaloacetate (R00351, EC 2.3.3.1, 2.3.3.5). Catalysed by citrate synthase: AB8735_14915, AB8735_22415; 2-methylcitrate synthase: AB8735_04760.
Step 2: Citrate => Isocitrate. Citrate <=> cis-Aconitate + H2O (R01325, EC 4.2.1.3). Catalysed by aconitate hydratase A / 2-methylisocitrate dehydratase: acnA (AB8735_28455). Then: Isocitrate <=> cis-Aconitate + H2O (R01900, EC 4.2.1.3). Catalysed by aconitate hydratase A / 2-methylisocitrate dehydratase: acnA. Alternatively: Citrate <=> Isocitrate (R01324, EC 4.2.1.3). Catalysed by aconitate hydratase A / 2-methylisocitrate dehydratase: acnA.
Step 3: Isocitrate => 2-Oxoglutarate. Isocitrate + NADP+ <=> Oxalosuccinate + NADPH + H+ (R01899, EC 1.1.1.42). Catalysed by isocitrate dehydrogenase: AB8735_30720. Then: Oxalosuccinate <=> 2-Oxoglutarate + CO2 (R00268, EC 1.1.1.42). Catalysed by isocitrate dehydrogenase: AB8735_30720. Alternatively: Isocitrate + NADP+ <=> 2-Oxoglutarate + CO2 + NADPH + H+ (R00267, EC 1.1.1.42). Catalysed by isocitrate dehydrogenase: AB8735_30720.

Reaction sequence 3
Step 1: L-Glutamate => N-Acetyl-L-glutamate. Acetyl-CoA + L-Glutamate <=> CoA + N-Acetyl-L-glutamate (R00259, EC 2.3.1.1). Catalysed by amino-acid N-acetyltransferase: AB8735_21140; glutamate N-acetyltransferase / amino-acid N-acetyltransferase: argJ (AB8735_08650), argJ (AB8735_34750); N-acetylglutamate synthase: AB8735_24205.
Step 2: N-Acetyl-L-glutamate => N-Acetyl-L-glutamate 5-phosphate. ATP + N-Acetyl-L-glutamate <=> ADP + N-Acetyl-L-glutamate 5-phosphate (R02649, EC 2.7.2.8). Catalysed by acetylglutamate kinase: argB (AB8735_08645), argB (AB8735_34755).
Step 3: N-Acetyl-L-glutamate 5-phosphate => N-Acetyl-L-glutamate 5-semialdehyde. N-Acetyl-L-glutamate 5-semialdehyde + Orthophosphate + NADP+ <=> N-Acetyl-L-glutamate 5-phosphate + NADPH + H+ (R03443, EC 1.2.1.38). Catalysed by N-acetyl-gamma-glutamyl-phosphate reductase: argC (AB8735_08655), argC (AB8735_34745).
Step 4: N-Acetyl-L-glutamate 5-semialdehyde => N-Acetylornithine. N-Acetylornithine + 2-Oxoglutarate <=> N-Acetyl-L-glutamate 5-semialdehyde + L-Glutamate (R02283, EC 2.6.1.11). Catalysed by acetylornithine/N-succinyldiaminopimelate aminotransferase: AB8735_08640, AB8735_34760.
Step 5: N-Acetylornithine => L-Ornithine. N-Acetylornithine + L-Glutamate <=> L-Ornithine + N-Acetyl-L-glutamate (R02282, EC 2.3.1.35). Catalysed by glutamate N-acetyltransferase / amino-acid N-acetyltransferase: argJ.

Reaction sequence 4
Step 1: 3-Methyl-2-oxobutanoic acid + Acetyl-CoA => alpha-Isopropylmalate. alpha-Isopropylmalate + CoA <=> Acetyl-CoA + 3-Methyl-2-oxobutanoic acid + H2O (R01213, EC 2.3.3.13). Catalysed by 2-isopropylmalate synthase: leuA (AB8735_13885), cimA (AB8735_26595).
Step 2: alpha-Isopropylmalate => (2R,3S)-3-Isopropylmalate. alpha-Isopropylmalate <=> 2-Isopropylmaleate + H2O (R03968, EC 4.2.1.33). Catalysed by 3-isopropylmalate/(R)-2-methylmalate dehydratase large subunit: leuC (AB8735_26735); 3-isopropylmalate/(R)-2-methylmalate dehydratase small subunit: leuD (AB8735_26740). Then: (2R,3S)-3-Isopropylmalate <=> 2-Isopropylmaleate + H2O (R04001, EC 4.2.1.33). Catalysed by 3-isopropylmalate/(R)-2-methylmalate dehydratase large subunit: leuC; 3-isopropylmalate/(R)-2-methylmalate dehydratase small subunit: leuD.
Step 3: (2R,3S)-3-Isopropylmalate => 4-Methyl-2-oxopentanoate. (2R,3S)-3-Isopropylmalate + NAD+ <=> (2S)-2-Isopropyl-3-oxosuccinate + NADH + H+ (R04426, EC 1.1.1.85). Catalysed by 3-isopropylmalate dehydrogenase: AB8735_26585. Then: 4-Methyl-2-oxopentanoate + CO2 <=> (2S)-2-Isopropyl-3-oxosuccinate (R01652). Non-enzymatic.

Reaction sequence 5 (genes listed for only part of it)
Step 1: L-Aspartate => 4-Phospho-L-aspartate. ATP + L-Aspartate <=> ADP + 4-Phospho-L-aspartate (R00480, EC 2.7.2.4). Catalysed by aspartate kinase: AB8735_02900, AB8735_20300.
Step 2: 4-Phospho-L-aspartate => L-Aspartate 4-semialdehyde. L-Aspartate 4-semialdehyde + Orthophosphate + NADP+ <=> 4-Phospho-L-aspartate + NADPH + H+ (R02291, EC 1.2.1.11). Catalysed by aspartate-semialdehyde dehydrogenase: AB8735_14480.
Step 3: L-Aspartate 4-semialdehyde => L-2,4-Diaminobutanoate. L-Glutamate + L-Aspartate 4-semialdehyde <=> 2-Oxoglutarate + L-2,4-Diaminobutanoate (R06977, EC 2.6.1.76). Catalysed by diaminobutyrate-2-oxoglutarate transaminase: AB8735_02895, AB8735_27655.
Step 4: L-2,4-Diaminobutanoate => N(gamma)-Acetyldiaminobutyrate. Reaction R06978. No gene is listed for this step.
Step 5: N(gamma)-Acetyldiaminobutyrate => Ectoine. Reaction R06979. No gene is listed for this step.

Reaction sequence 6 (genes listed for only part of it)
Step 1: Pyruvate => (R)-2-Methylmalate. Reaction R07399. No gene is listed for this step.
Step 2: (R)-2-Methylmalate => 2-Methylmaleate. (R)-2-Methylmalate <=> 2-Methylmaleate + H2O (R03896, EC 4.2.1.35). Catalysed by 3-isopropylmalate/(R)-2-methylmalate dehydratase large subunit: leuC; 3-isopropylmalate/(R)-2-methylmalate dehydratase small subunit: leuD.
Step 3: 2-Methylmaleate => D-erythro-3-Methylmalate. 2-Methylmaleate + H2O <=> D-erythro-3-Methylmalate (R03898, EC 4.2.1.35). Catalysed by 3-isopropylmalate/(R)-2-methylmalate dehydratase large subunit: leuC; 3-isopropylmalate/(R)-2-methylmalate dehydratase small subunit: leuD.
Step 4: D-erythro-3-Methylmalate => 2-Oxobutanoate. 2-Oxobutanoate + CO2 + NADH + H+ <=> D-erythro-3-Methylmalate + NAD+ (R00994, EC 1.1.1.85). Catalysed by 3-isopropylmalate dehydrogenase: AB8735_26585.

Further reactions
- 2-Oxoglutarate <=> L-Glutamate. L-Alanine + 2-Oxoglutarate <=> Pyruvate + L-Glutamate (R00258, EC 2.6.1.2). Catalysed by alanine-synthesizing transaminase: AB8735_23515.
- Links 2-Oxoglutarate + L-Phenylalanine and L-Glutamate + Phenylpyruvate. L-Phenylalanine + 2-Oxoglutarate <=> Phenylpyruvate + L-Glutamate (R00694, EC 2.6.1.1). Catalysed by aspartate aminotransferase: AB8735_17735, AB8735_33160.
- Links 2-Oxoglutarate + L-Tyrosine and L-Glutamate + 3-(4-Hydroxyphenyl)pyruvate. L-Tyrosine + 2-Oxoglutarate <=> 3-(4-Hydroxyphenyl)pyruvate + L-Glutamate (R00734, EC 2.6.1.1). Catalysed by aspartate aminotransferase: AB8735_17735, AB8735_33160.
- 2-Oxoglutarate => Succinyl-CoA. 2 Reduced ferredoxin + Succinyl-CoA + CO2 + 2 H+ <=> 2 Oxidized ferredoxin + 2-Oxoglutarate + CoA (R01197, EC 1.2.7.11, 1.2.7.3). Catalysed by 2-oxoglutarate/2-oxoacid ferredoxin oxidoreductase subunit alpha: AB8735_17910; 2-oxoglutarate/2-oxoacid ferredoxin oxidoreductase subunit beta: AB8735_17915.
- 2-Oxoglutarate => Succinyl-CoA. 2-Oxoglutarate + CoA + NAD+ <=> Succinyl-CoA + CO2 + NADH + H+ (R08549, EC 1.2.1.105). Catalysed by dihydrolipoyl dehydrogenase: lpdA (AB8735_11435); multifunctional 2-oxoglutarate metabolism enzyme: AB8735_25270.
- 2-Oxoadipate => Glutaryl-CoA. 2-Oxoadipate + CoA + NAD+ <=> Glutaryl-CoA + CO2 + NADH + H+ (R01933, EC 1.2.1.-). Catalysed by dihydrolipoyl dehydrogenase: lpdA.
- 2-Oxoadipate <=> L-2-Aminoadipate. L-2-Aminoadipate + 2-Oxoglutarate <=> 2-Oxoadipate + L-Glutamate (R01939, EC 2.6.1.39). Catalysed by 2-aminoadipate transaminase: AB8735_34045.
- Pyruvate => Acetyl-CoA. Pyruvate + CoA + NAD+ <=> Acetyl-CoA + CO2 + NADH + H+ (R00209, EC 1.2.1.104). Catalysed by pyruvate dehydrogenase E1 component: aceE (AB8735_07760), aceE (AB8735_13415), AB8735_34970; dihydrolipoyl dehydrogenase: lpdA; pyruvate dehydrogenase E2 component (dihydrolipoyllysine-residue acetyltransferase): sucB (AB8735_11440).
- Pyruvate => Acetyl-CoA. 2 Reduced ferredoxin + Acetyl-CoA + CO2 + 2 H+ <=> 2 Oxidized ferredoxin + Pyruvate + CoA (R01196, EC 1.2.7.11). Catalysed by 2-oxoglutarate/2-oxoacid ferredoxin oxidoreductase subunit alpha: AB8735_17910; 2-oxoglutarate/2-oxoacid ferredoxin oxidoreductase subunit beta: AB8735_17915.
- 3-Methyl-2-oxobutanoic acid => 2-Methylpropanoyl-CoA. 3-Methyl-2-oxobutanoic acid + CoA + NAD+ <=> 2-Methylpropanoyl-CoA + CO2 + NADH + H+ (R01210, EC 1.2.1.25). Catalysed by 2-oxoisovalerate dehydrogenase E1 component subunit alpha: pdhA (AB8735_19140), pdhA (AB8735_19235); 2-oxoisovalerate dehydrogenase E1 component subunit beta: AB8735_19135, AB8735_19230; dihydrolipoyl dehydrogenase: lpdA; 2-oxoisovalerate dehydrogenase E2 component (dihydrolipoyl transacylase): AB8735_19130, AB8735_19225.
- 2-Oxobutanoate <=> (S)-2-Aminobutanoate. (S)-2-Aminobutanoate + 2-Oxoglutarate <=> 2-Oxobutanoate + L-Glutamate (R10991, EC 2.6.1.42). Catalysed by branched-chain amino acid aminotransferase: AB8735_08415, AB8735_26590.
- (S)-3-Methyl-2-oxopentanoic acid => (S)-2-Methylbutanoyl-CoA. (S)-3-Methyl-2-oxopentanoic acid + CoA + NAD+ <=> (S)-2-Methylbutanoyl-CoA + CO2 + NADH + H+ (R03171, EC 1.2.1.25). Catalysed by 2-oxoisovalerate dehydrogenase E1 component subunit alpha: pdhA; 2-oxoisovalerate dehydrogenase E1 component subunit beta: AB8735_19135, AB8735_19230; dihydrolipoyl dehydrogenase: lpdA; 2-oxoisovalerate dehydrogenase E2 component (dihydrolipoyl transacylase): AB8735_19130, AB8735_19225.
- Oxaloacetate <=> L-Aspartate. L-Aspartate + 2-Oxoglutarate <=> Oxaloacetate + L-Glutamate (R00355, EC 2.6.1.1). Catalysed by aspartate aminotransferase: AB8735_17735, AB8735_33160.
- alpha-Isopropylmalate => (2R,3S)-3-Isopropylmalate. (2R,3S)-3-Isopropylmalate <=> alpha-Isopropylmalate (R10170, EC 4.2.1.33). Catalysed by 3-isopropylmalate/(R)-2-methylmalate dehydratase large subunit: leuC; 3-isopropylmalate/(R)-2-methylmalate dehydratase small subunit: leuD.
- (2R,3S)-3-Isopropylmalate => 4-Methyl-2-oxopentanoate. (2R,3S)-3-Isopropylmalate + NAD+ <=> 4-Methyl-2-oxopentanoate + CO2 + NADH + H+ (R10052, EC 1.1.1.85). Catalysed by 3-isopropylmalate dehydrogenase: AB8735_26585.
- 4-Methyl-2-oxopentanoate <=> L-Leucine. L-Leucine + 2-Oxoglutarate <=> 4-Methyl-2-oxopentanoate + L-Glutamate (R01090, EC 2.6.1.42). Catalysed by branched-chain amino acid aminotransferase: AB8735_08415, AB8735_26590.
- 4-Methyl-2-oxopentanoate => 3-Methylbutanoyl-CoA. 4-Methyl-2-oxopentanoate + CoA + NAD+ <=> 3-Methylbutanoyl-CoA + CO2 + NADH + H+ (R01651, EC 1.2.1.25). Catalysed by 2-oxoisovalerate dehydrogenase E1 component subunit alpha: pdhA; 2-oxoisovalerate dehydrogenase E1 component subunit beta: AB8735_19135, AB8735_19230; dihydrolipoyl dehydrogenase: lpdA; 2-oxoisovalerate dehydrogenase E2 component (dihydrolipoyl transacylase): AB8735_19130, AB8735_19225.
- L-Alanine <=> Pyruvate. L-Alanine + Glyoxylate <=> Pyruvate + Glycine (R00369, EC 2.6.1.44, 2.6.1.-). Catalysed by alanine-glyoxylate transaminase / serine-glyoxylate transaminase / serine-pyruvate transaminase: AB8735_05080; 2-aminoadipate transaminase: AB8735_34045.
- 2-(2'-Methylthio)ethylmalic acid <=> 3-(2'-Methylthio)ethylmalic acid (R08620, EC 4.2.1.170). Catalysed by 3-isopropylmalate/(R)-2-methylmalate dehydratase large subunit: leuC.
- Links 2-Oxo-5-methylthiopentanoic acid and Homomethionine. 2-Oxo-5-methylthiopentanoic acid + L-Amino acid <=> Homomethionine + 2-Oxo acid (R08622, EC 2.6.1.-). Catalysed by branched-chain amino acid aminotransferase: AB8735_08415, AB8735_26590.
- 2-(3'-Methylthio)propylmalic acid <=> 3-(3'-Methylthio)propylmalic acid (R08624, EC 4.2.1.170). Catalysed by 3-isopropylmalate/(R)-2-methylmalate dehydratase large subunit: leuC.
- Links 2-Oxo-6-methylthiohexanoic acid and Dihomomethionine. 2-Oxo-6-methylthiohexanoic acid + L-Amino acid <=> Dihomomethionine + 2-Oxo acid (R08626, EC 2.6.1.-). Catalysed by branched-chain amino acid aminotransferase: AB8735_08415, AB8735_26590.
- 2-(4'-Methylthio)butylmalic acid <=> 3-(4'-Methylthio)butylmalic acid (R08628, EC 4.2.1.170). Catalysed by 3-isopropylmalate/(R)-2-methylmalate dehydratase large subunit: leuC.
- 2-(5'-Methylthio)pentylmalic acid <=> 3-(5'-Methylthio)pentylmalic acid (R08634, EC 4.2.1.170). Catalysed by 3-isopropylmalate/(R)-2-methylmalate dehydratase large subunit: leuC.
- 2-(6'-Methylthio)hexylmalic acid <=> 3-(6'-Methylthio)hexylmalic acid (R08641, EC 4.2.1.170). Catalysed by 3-isopropylmalate/(R)-2-methylmalate dehydratase large subunit: leuC.
- 2-(7'-Methylthio)heptylmalic acid <=> 3-(7'-Methylthio)heptylmalic acid (R08645, EC 4.2.1.170). Catalysed by 3-isopropylmalate/(R)-2-methylmalate dehydratase large subunit: leuC.

The pathway described above: 2-Oxocarboxylic acid metabolism - Streptomyces luteireticuli
KEGG pathway slua01210
Class: Pathway map

Modules complete in this genome
- Valine/isoleucine biosynthesis, pyruvate => valine / 2-oxobutanoate => isoleucine (M00019)
- Ornithine biosynthesis, glutamate => ornithine (M00028)
- Citrate cycle, first carbon oxidation, oxaloacetate => 2-oxoglutarate (M00010)
- Citrate cycle, second carbon oxidation, 2-oxoglutarate => oxaloacetate (M00011)
- Leucine biosynthesis, 2-oxoisovalerate => 2-oxoisocaproate (M00432)
- Pyruvate oxidation, pyruvate => acetyl-CoA (M00307)
